A KEGG organism pathway
Organism: Amyelois transitella (navel orangeworm) (Eukaryotes > Animals > Insects > Lepidoptera)
Derived from the reference map by orthology, which does not show that the pathway is active here.
Only part of this genome's gene assignments is listed here. (part 5 of 7)

## Further reactions
  L-Threonine <=> L-2-Amino-3-oxobutanoic acid. L-Threonine + NAD+ <=> L-2-Amino-3-oxobutanoic acid + NADH + H+ (R01465, EC 1.1.1.103). Catalysed by threonine 3-dehydrogenase: Tdh (106143127).
  D-Aspartate <=> Oxaloacetate. D-Aspartate + H2O + Oxygen <=> Oxaloacetate + Ammonia + Hydrogen peroxide (R00359, EC 1.4.3.1). Catalysed by D-aspartate oxidase: Daao1 (106139250).
  Acetate <=> Acetyl adenylate. ATP + Acetate <=> Diphosphate + Acetyl adenylate (R00316, EC 6.2.1.1). Catalysed by acetyl-CoA synthetase: AcCoAS.
  Acetyl adenylate <=> Acetyl-CoA. Acetyl adenylate + CoA <=> AMP + Acetyl-CoA (R00236, EC 6.2.1.1). Catalysed by acetyl-CoA synthetase: AcCoAS.
  Acetaldehyde <=> Acetate. Acetaldehyde + NAD+ + H2O <=> Acetate + NADH + H+ (R00710, EC 1.2.1.3). Catalysed by aldehyde dehydrogenase family 7 member A1: Aldh7A1.
  Acetyl phosphate <=> Acetate. Acetyl phosphate + H2O <=> Acetate + Orthophosphate (R00317, EC 3.6.1.7). Catalysed by acylphosphatase: 106136554, 106139719.
  Pyruvate <=> Acetyl-CoA. Pyruvate + CoA + NAD+ <=> Acetyl-CoA + CO2 + NADH + H+ (R00209, EC 1.2.1.104). Catalysed by pyruvate dehydrogenase E1 component subunit alpha: L(b002) (106135595); pyruvate dehydrogenase E1 component subunit beta: Pdhb (106138788); dihydrolipoyl dehydrogenase: DLDH; pyruvate dehydrogenase E2 component (dihydrolipoyllysine-residue acetyltransferase): muc (106134351).
  Pyruvate <=> (S)-Lactate. (S)-Lactate + NAD+ <=> Pyruvate + NADH + H+ (R00703, EC 1.1.1.27). Catalysed by L-lactate dehydrogenase: Ldh (106133877).
  Pyruvate <=> L-Cysteine. L-Cysteine + H2O <=> Hydrogen sulfide + Pyruvate + Ammonia (R00782, EC 4.4.1.1). Catalysed by cystathionine gamma-lyase: Cth.
  L-Cystine <=> Thiocysteine. L-Cystine + H2O <=> Pyruvate + Ammonia + Thiocysteine (R02408, EC 4.4.1.1). Catalysed by cystathionine gamma-lyase: Cth.
  L-Cysteate <=> 3-Sulfopyruvate. L-Cysteate + 2-Oxoglutarate <=> 3-Sulfopyruvate + L-Glutamate (R02433, EC 2.6.1.1). Catalysed by aspartate aminotransferase, cytoplasmic: Got1; aspartate aminotransferase, mitochondrial: Got2.
  3-Sulfinylpyruvate <=> 3-Sulfino-L-alanine. 3-Sulfino-L-alanine + 2-Oxoglutarate <=> 3-Sulfinylpyruvate + L-Glutamate (R02619, EC 2.6.1.1). Catalysed by aspartate aminotransferase, cytoplasmic: Got1; aspartate aminotransferase, mitochondrial: Got2.
  3-Sulfino-L-alanine <=> L-Cysteine. L-Cysteine + Oxygen <=> 3-Sulfino-L-alanine (R00893, EC 1.13.11.20). Catalysed by cysteine dioxygenase: 106138576.
  L-Cysteine + [Enzyme]-cysteine <=> [Enzyme]-S-sulfanylcysteine. [Enzyme]-cysteine + L-Cysteine <=> [Enzyme]-S-sulfanylcysteine + L-Alanine (R07460, EC 2.8.1.7). Catalysed by cysteine desulfurase: Nfs1 (106133635).
  3-Sulfino-L-alanine <=> Hypotaurine. 3-Sulfino-L-alanine <=> Hypotaurine + CO2 (R02466, EC 4.1.1.15). Catalysed by glutamate decarboxylase: Gad1.
  Taurine <=> L-Cysteate. L-Cysteate <=> Taurine + CO2 (R01682, EC 4.1.1.15). Catalysed by glutamate decarboxylase: Gad1.
  Mercaptopyruvate <=> L-Cysteine. L-Cysteine + 2-Oxoglutarate <=> Mercaptopyruvate + Glutamate (R00896, EC 2.6.1.1). Catalysed by aspartate aminotransferase, cytoplasmic: Got1; aspartate aminotransferase, mitochondrial: Got2.
  2-Oxoglutarate <=> Succinyl-CoA. 2-Oxoglutarate + CoA + NAD+ <=> Succinyl-CoA + CO2 + NADH + H+ (R08549, EC 1.2.1.105). Catalysed by dihydrolipoyl dehydrogenase: DLDH.
  D-Glutamate <=> D-Glutamine. D-Glutamine + H2O <=> D-Glutamate + Ammonia (R01579, EC 3.5.1.2). Catalysed by glutaminase: GLS.
  Desmosterol <=> Cholesterol. Cholesterol + NADP+ <=> Desmosterol + H+ + NADPH (R01457, EC 1.3.1.72). Catalysed by Delta24-sterol reductase: 106137136.
  7-Dehydrodesmosterol <=> 7-Dehydrocholesterol. 7-Dehydrodesmosterol + NADPH + H+ <=> 7-Dehydrocholesterol + NADP+ (R07507, EC 1.3.1.72). Catalysed by Delta24-sterol reductase: 106137136.
  Lathosterol <=> 5alpha-Cholesta-7,24-dien-3beta-ol. Lathosterol + NADP+ <=> 5alpha-Cholesta-7,24-dien-3beta-ol + NADPH + H+ (R05703, EC 1.3.1.72). Catalysed by Delta24-sterol reductase: 106137136.
  2-Methylpropanoyl-CoA <=> 2-Methylprop-2-enoyl-CoA. 2-Methylpropanoyl-CoA + Acceptor <=> 2-Methylprop-2-enoyl-CoA + Reduced acceptor (R02661, EC 1.3.8.1, 1.3.8.5, 1.3.8.7). Catalysed by butyryl-CoA dehydrogenase: Arc42; acyl-CoA dehydrogenase: Mcad; short-chain 2-methylacyl-CoA dehydrogenase: Acade.
  2-Methylprop-2-enoyl-CoA <=> (S)-3-Hydroxyisobutyryl-CoA. 2-Methylprop-2-enoyl-CoA + H2O <=> (S)-3-Hydroxyisobutyryl-CoA (R04224, EC 4.2.1.17). Catalysed by enoyl-CoA hydratase: Echs1; enoyl-CoA hydratase / long-chain 3-hydroxyacyl-CoA dehydrogenase: Mtpalpha.
  (S)-3-Hydroxyisobutyryl-CoA <=> (S)-3-Hydroxyisobutyrate. (S)-3-Hydroxyisobutyryl-CoA + H2O <=> CoA + (S)-3-Hydroxyisobutyrate (R05064, EC 3.1.2.4). Catalysed by 3-hydroxyisobutyryl-CoA hydrolase: Hibch.
  (S)-3-Hydroxyisobutyrate <=> (S)-Methylmalonate semialdehyde. (S)-3-Hydroxyisobutyrate + NAD+ <=> (S)-Methylmalonate semialdehyde + NADH + H+ (R05066, EC 1.1.1.31). Catalysed by 3-hydroxyisobutyrate/3-hydroxypropionate dehydrogenase: hibadh.
  (S)-Methylmalonate semialdehyde <=> Propanoyl-CoA. (S)-Methylmalonate semialdehyde + CoA + NAD+ <=> Propanoyl-CoA + CO2 + NADH + H+ (R00935, EC 1.2.1.27). Catalysed by malonate-semialdehyde dehydrogenase (acetylating) / methylmalonate-semialdehyde dehydrogenase: 106139510.
  (S)-Methylmalonate semialdehyde <=> Methylmalonate. (S)-Methylmalonate semialdehyde + NAD+ + H2O <=> Methylmalonate + NADH + H+ (R03869, EC 1.2.1.3). Catalysed by aldehyde dehydrogenase family 7 member A1: Aldh7A1.
  (S)-Methylmalonate semialdehyde <=> L-3-Aminoisobutanoate. L-3-Aminoisobutanoate + 2-Oxoglutarate <=> (S)-Methylmalonate semialdehyde + L-Glutamate (R04188, EC 2.6.1.22). Catalysed by 4-aminobutyrate aminotransferase / (S)-3-amino-2-methylpropionate transaminase: Gabat.
  2-Methylpropanoyl-CoA <=> [Dihydrolipoyllysine-residue (2-methylpropanoyl)transferase] S-(2-methylpropanoyl)dihydrolipoyllysine. 2-Methylpropanoyl-CoA + Enzyme N6-(dihydrolipoyl)lysine <=> CoA + [Dihydrolipoyllysine-residue (2-methylpropanoyl)transferase] S-(2-methylpropanoyl)dihydrolipoyllysine (R02662, EC 2.3.1.168). Catalysed by 2-oxoisovalerate dehydrogenase E2 component (dihydrolipoyl transacylase): 106134102.
  (9Z,12Z,15Z)-Octadecatrienoic acid <=> Phosphatidylcholine. Phosphatidylcholine + H2O <=> 1-Acyl-sn-glycero-3-phosphocholine + (9Z,12Z,15Z)-Octadecatrienoic acid (R07859, EC 3.1.1.4). Catalysed by secretory phospholipase A2: 106130105; phospholipase B1, membrane-associated: 106132476; calcium-independent phospholipase A2: iPLA2-VIA (106135037).
  Phosphatidylcholine <=> Phosphatidate. Phosphatidylcholine + H2O <=> Phosphatidate + Choline (R01310, EC 3.1.4.4). Catalysed by phospholipase D1/2: Pld (106134579); phospholipase D3/4: 106138343.
  Phenylpyruvate <=> 2-Hydroxy-3-phenylpropenoate (R01378, EC 5.3.2.1). Catalysed by phenylpyruvate tautomerase: Mif (106129895), 106133871.
  L-Phenylalanine <=> L-Tyrosine. Tetrahydrobiopterin + L-Phenylalanine + Oxygen <=> Dihydrobiopterin + L-Tyrosine + H2O (R01795, EC 1.14.16.1). Catalysed by phenylalanine-4-hydroxylase: 106130608.
  L-Tyrosine + 3,4-Dihydroxy-L-phenylalanine <=> Dopaquinone. 3,4-Dihydroxy-L-phenylalanine + L-Tyrosine + Oxygen <=> Dopaquinone + 3,4-Dihydroxy-L-phenylalanine + H2O (R02078, EC 1.14.18.1). Catalysed by tyrosinase: PPO1.
  3-(4-Hydroxyphenyl)pyruvate <=> 2-Hydroxy-3-(4-hydroxyphenyl)propenoate (R03342, EC 5.3.2.1). Catalysed by phenylpyruvate tautomerase: Mif, 106133871.
  4-Coumaryl alcohol <=> p-Hydroxyphenyl lignin (R04007, EC 1.11.1.7). Catalysed by peroxiredoxin 6: Prx6a (106130520).
  Coniferyl alcohol <=> Guaiacyl lignin (R02596, EC 1.11.1.7). Catalysed by peroxiredoxin 6: Prx6a.
  Sinapyl alcohol <=> Syringyl lignin (R03919, EC 1.11.1.7). Catalysed by peroxiredoxin 6: Prx6a.
  2,3-Bisphospho-D-glycerate <=> 2-Phospho-D-glycerate. 2,3-Bisphospho-D-glycerate + H2O <=> 2-Phospho-D-glycerate + Orthophosphate (R09532, EC 3.1.3.80). Catalysed by multiple inositol-polyphosphate phosphatase / 2,3-bisphosphoglycerate 3-phosphatase: 106131803, 106138031.
  D-Ribulose 5-phosphate <=> D-Ribulose. ATP + D-Ribulose <=> ADP + D-Ribulose 5-phosphate (R01526, EC 2.7.1.47). Catalysed by D-ribulokinase: 106138177.
  GMP <=> GDP. GDP + H2O <=> GMP + Orthophosphate (R00328, EC 3.6.1.6). Catalysed by ectonucleoside triphosphate diphosphohydrolase 5/6: NTPase (106133248); soluble calcium-activated nucleotidase 1: 106142585.
  Guanosine 3'-diphosphate 5'-triphosphate <=> Guanosine 3',5'-bis(diphosphate). Guanosine 3'-diphosphate 5'-triphosphate + H2O <=> Guanosine 3',5'-bis(diphosphate) + Orthophosphate (R03409, EC 3.6.1.11). Catalysed by exopolyphosphatase: pn (106133130).
  GTP <=> 3',5'-Cyclic GMP. GTP <=> 3',5'-Cyclic GMP + Diphosphate (R00434, EC 4.6.1.1, 4.6.1.2). Catalysed by adenylate cyclase: 106138202; adenylate cyclase 1: rut (106139091); adenylate cyclase 2: Adcy2 (106133297); adenylate cyclase 3: Ac3 (106143008); adenylate cyclase 5: 106142307; adenylate cyclase 8: 106139315; adenylate cyclase 9: Ac13E (106131314); guanylate cyclase soluble subunit alpha: Gycalpha99B (106135572); guanylate cyclase soluble subunit beta: Gycbeta100B (106135567); guanylate cyclase 2F: 106140038.
  3',5'-Cyclic GMP <=> GMP. 3',5'-Cyclic GMP + H2O <=> GMP (R01234, EC 3.1.4.17, 3.1.4.35). Catalysed by dual 3',5'-cyclic-AMP and -GMP phosphodiesterase 11: Pde11 (106143408); retinal rod rhodopsin-sensitive cGMP 3',5'-cyclic phosphodiesterase subunit delta: PrBP (106139241); cGMP-specific 3',5'-cyclic phosphodiesterase, invertebrate: 106130743; cGMP-dependent 3',5'-cyclic phosphodiesterase: 106139724.
  Xanthosine <=> Xanthine. Xanthosine + Orthophosphate <=> Xanthine + alpha-D-Ribose 1-phosphate (R02297, EC 2.4.2.1). Catalysed by purine-nucleoside phosphorylase: 106135106.
  dGTP <=> dGMP. dGTP + H2O <=> dGMP + Diphosphate (R01855, EC 3.6.1.-). Catalysed by XTP/dITP diphosphohydrolase: 106143126.
  Deoxyguanosine <=> dGMP. dGMP + H2O <=> Deoxyguanosine + Orthophosphate (R01968, EC 3.1.3.89). Catalysed by 5'-deoxynucleotidase: 106140091.
  Deoxyguanosine <=> Guanine. Deoxyguanosine + Orthophosphate <=> Guanine + 2-Deoxy-D-ribose 1-phosphate (R01969, EC 2.4.2.1). Catalysed by purine-nucleoside phosphorylase: 106135106.
  Dihydrofolate <=> Folate. Dihydrofolate + NAD+ <=> Folate + NADH + H+ (R02235, EC 1.5.1.3). Catalysed by dihydrofolate reductase: Dhfr.
  Folate <=> Tetrahydrofolate. Tetrahydrofolate + 2 NAD+ <=> Folate + 2 NADH + 2 H+ (R00937, EC 1.5.1.3). Catalysed by dihydrofolate reductase: Dhfr.
  Tetrahydrofolate <=> 10-Formyltetrahydrofolate. 10-Formyltetrahydrofolate + NADP+ + H2O <=> Tetrahydrofolate + CO2 + NADPH + H+ (R00941, EC 1.5.1.6). Catalysed by formyltetrahydrofolate dehydrogenase: 106134214.
  Tetrahydrofolate <=> 10-Formyltetrahydrofolate. L-Methionyl-tRNA + 10-Formyltetrahydrofolate <=> Tetrahydrofolate + N-Formylmethionyl-tRNA (R03940, EC 2.1.2.9). Catalysed by methionyl-tRNA formyltransferase: 106134709.
  Tetrahydrofolate <=> 5,10-Methenyltetrahydrofolate. 5'-Phosphoribosylglycinamide + 5,10-Methenyltetrahydrofolate + H2O <=> 5'-Phosphoribosyl-N-formylglycinamide + Tetrahydrofolate (R04326, EC 2.1.2.2). Catalysed by phosphoribosylamine--glycine ligase / phosphoribosylglycinamide formyltransferase / phosphoribosylformylglycinamidine cyclo-ligase: Gart.
  Folate <=> Tetrahydrofolate. Tetrahydrofolate + 2 NADP+ <=> Folate + 2 NADPH + 2 H+ (R00940, EC 1.5.1.3). Catalysed by dihydrofolate reductase: Dhfr.
  Dihydrofolate <=> Folate. Dihydrofolate + NADP+ <=> Folate + NADPH + H+ (R02236, EC 1.5.1.3). Catalysed by dihydrofolate reductase: Dhfr.
  Methanethiol <=> Hydrogen sulfide. Methanethiol + Oxygen + H2O <=> Hydrogen sulfide + Formaldehyde + Hydrogen peroxide (R01851, EC 1.8.3.4). Catalysed by methanethiol oxidase: 106135154.
  AMP <=> Adenosine. ATP + Adenosine <=> ADP + AMP (R00185, EC 2.7.1.20). Catalysed by adenosine kinase: Adk2 (106134549).
  Adenosine <=> Adenine. Adenosine + Orthophosphate <=> Adenine + alpha-D-Ribose 1-phosphate (R01561, EC 2.4.2.1). Catalysed by purine-nucleoside phosphorylase: 106135106.
  AMP <=> Adenine. AMP + Diphosphate <=> Adenine + 5-Phospho-alpha-D-ribose 1-diphosphate (R00190, EC 2.4.2.7). Catalysed by adenine phosphoribosyltransferase: Aprt (106138516).
  P1,P4-Bis(5'-adenosyl)tetraphosphate <=> ATP. P1,P4-Bis(5'-adenosyl)tetraphosphate + H2O <=> ATP + AMP (R00184, EC 3.6.1.17). Catalysed by bis(5'-nucleosidyl)-tetraphosphatase: Apf (106137249).
  ATP <=> 3',5'-Cyclic AMP. ATP <=> 3',5'-Cyclic AMP + Diphosphate (R00089, EC 4.6.1.1). Catalysed by adenylate cyclase: 106138202; adenylate cyclase 1: rut; adenylate cyclase 2: Adcy2; adenylate cyclase 3: Ac3; adenylate cyclase 5: 106142307; adenylate cyclase 8: 106139315; adenylate cyclase 9: Ac13E.
  3',5'-Cyclic AMP <=> AMP. 3',5'-Cyclic AMP + H2O <=> AMP (R00191, EC 3.1.4.17, 3.1.4.53). Catalysed by dual 3',5'-cyclic-AMP and -GMP phosphodiesterase 11: Pde11; cGMP-dependent 3',5'-cyclic phosphodiesterase: 106139724; high affinity cAMP-specific and IBMX-insensitive 3',5'-cyclic phosphodiesterase 8: Pde8 (106139541).
  dADP <=> dAMP. ATP + dAMP <=> ADP + dADP (R01547, EC 2.7.4.3). Catalysed by adenylate kinase: Ak6.
  dAMP <=> Deoxyadenosine. dAMP + H2O <=> Deoxyadenosine + Orthophosphate (R02088, EC 3.1.3.89). Catalysed by 5'-deoxynucleotidase: 106140091.
  Deoxyadenosine <=> Deoxyinosine. Deoxyadenosine + H2O <=> Deoxyinosine + Ammonia (R02556, EC 3.5.4.4). Catalysed by adenosine deaminase CECR1: 106143592.
  Deoxyadenosine <=> Adenine. Deoxyadenosine + Orthophosphate <=> Adenine + 2-Deoxy-D-ribose 1-phosphate (R02557, EC 2.4.2.1). Catalysed by purine-nucleoside phosphorylase: 106135106.
  Sulfite <=> Sulfate. Sulfite + Oxygen + H2O <=> Sulfate + Hydrogen peroxide (R00533, EC 1.8.3.1). Catalysed by sulfite oxidase: shop (106132969).
  S-Sulfanylglutathione <=> Sulfite. S-Sulfanylglutathione + Oxygen + H2O <=> Glutathione + Sulfite (R08678, EC 1.13.11.18). Catalysed by sulfur dioxygenase: 106130296.
  1-(5'-Phosphoribosyl)-5-amino-4-imidazolecarboxamide <=> 5-Amino-4-imidazolecarboxyamide. 1-(5'-Phosphoribosyl)-5-amino-4-imidazolecarboxamide + Diphosphate <=> 5-Amino-4-imidazolecarboxyamide + 5-Phospho-alpha-D-ribose 1-diphosphate (R04378, EC 2.4.2.7). Catalysed by adenine phosphoribosyltransferase: Aprt.
  Hypoxanthine <=> Deoxyinosine. Deoxyinosine + Orthophosphate <=> Hypoxanthine + 2-Deoxy-D-ribose 1-phosphate (R02748, EC 2.4.2.1). Catalysed by purine-nucleoside phosphorylase: 106135106.
  IMP <=> GMP. IMP + Ammonia + NADP+ <=> GMP + NADPH + H+ (R01134, EC 1.7.1.7). Catalysed by GMP reductase: 106135842.
  Dimethylallyl diphosphate <=> tRNA containing 6-isopentenyladenosine. Dimethylallyl diphosphate + tRNA adenine <=> Diphosphate + tRNA containing 6-isopentenyladenosine (R01122, EC 2.5.1.75). Catalysed by tRNA dimethylallyltransferase: 106136683.
  3-Methyl-2-oxobutanoic acid <=> [Dihydrolipoyllysine-residue (2-methylpropanoyl)transferase] S-(2-methylpropanoyl)dihydrolipoyllysine. 3-Methyl-2-oxobutanoic acid + Enzyme N6-(lipoyl)lysine <=> [Dihydrolipoyllysine-residue (2-methylpropanoyl)transferase] S-(2-methylpropanoyl)dihydrolipoyllysine + CO2 (R01701, EC 1.2.4.4). Catalysed by 2-oxoisovalerate dehydrogenase E1 component subunit alpha: BckdhA; 2-oxoisovalerate dehydrogenase E1 component subunit beta: BckdhB.
  2-Oxobutanoate <=> 2-(alpha-Hydroxypropyl)thiamine diphosphate. 2-Oxobutanoate + Thiamin diphosphate <=> 2-(alpha-Hydroxypropyl)thiamine diphosphate + CO2 (R10996, EC 1.2.4.4). Catalysed by 2-oxoisovalerate dehydrogenase E1 component subunit alpha: BckdhA; 2-oxoisovalerate dehydrogenase E1 component subunit beta: BckdhB.
  2-(alpha-Hydroxypropyl)thiamine diphosphate <=> Enzyme N6-(S-propyldihydrolipoyl)lysine. 2-(alpha-Hydroxypropyl)thiamine diphosphate + Enzyme N6-(lipoyl)lysine <=> Enzyme N6-(S-propyldihydrolipoyl)lysine + Thiamin diphosphate (R10997, EC 1.2.4.4). Catalysed by 2-oxoisovalerate dehydrogenase E1 component subunit alpha: BckdhA; 2-oxoisovalerate dehydrogenase E1 component subunit beta: BckdhB.
  (S)-3-Methyl-2-oxopentanoic acid <=> [Dihydrolipoyllysine-residue (2-methylpropanoyl)transferase] S-(2-methylbutanoyl)dihydrolipoyllysine. (S)-3-Methyl-2-oxopentanoic acid + Enzyme N6-(lipoyl)lysine <=> [Dihydrolipoyllysine-residue (2-methylpropanoyl)transferase] S-(2-methylbutanoyl)dihydrolipoyllysine + CO2 (R04225, EC 1.2.4.4). Catalysed by 2-oxoisovalerate dehydrogenase E1 component subunit alpha: BckdhA; 2-oxoisovalerate dehydrogenase E1 component subunit beta: BckdhB.
  (S)-2-Methylbutanoyl-CoA <=> [Dihydrolipoyllysine-residue (2-methylpropanoyl)transferase] S-(2-methylbutanoyl)dihydrolipoyllysine. (S)-2-Methylbutanoyl-CoA + Enzyme N6-(dihydrolipoyl)lysine <=> CoA + [Dihydrolipoyllysine-residue (2-methylpropanoyl)transferase] S-(2-methylbutanoyl)dihydrolipoyllysine (R03174, EC 2.3.1.168). Catalysed by 2-oxoisovalerate dehydrogenase E2 component (dihydrolipoyl transacylase): 106134102.
  alpha-D-Glucose <=> D-Fructose (R00878, EC 5.3.1.5). Catalysed by xylose isomerase: 106134858.
  D-Fructose 1-phosphate <=> Glycerone phosphate. D-Fructose 1-phosphate <=> Glycerone phosphate + D-Glyceraldehyde (R02568, EC 4.1.2.13). Catalysed by fructose-bisphosphate aldolase, class I: 106129874.
  beta-D-Glucose <=> beta-D-Glucose 6-phosphate. beta-D-Glucose + ADP <=> beta-D-Glucose 6-phosphate + AMP (R09086, EC 2.7.1.147). Catalysed by ADP-dependent glucokinase: 106139697.
  alpha-D-Glucose 6-phosphate <=> alpha-D-Glucose. alpha-D-Glucose 6-phosphate + H2O <=> alpha-D-Glucose + Orthophosphate (R01788, EC 3.1.3.9). Catalysed by glucose-6-phosphatase: G6P (106135623).
  Cytidine <=> Uridine. Cytidine + H2O <=> Uridine + Ammonia (R01878, EC 3.5.4.5). Catalysed by cytidine deaminase: 106134286.
  Malonate <=> Malonyl-CoA. ATP + Malonate + CoA <=> AMP + Diphosphate + Malonyl-CoA (R12300, EC 6.2.1.76, 6.2.1.-). Catalysed by malonyl-CoA/methylmalonyl-CoA synthetase: Acsf3.
  Uracil <=> Pseudouridine 5'-phosphate. Uracil + D-Ribose 5-phosphate <=> Pseudouridine 5'-phosphate + H2O (R01055, EC 4.2.1.70). Catalysed by pseudouridylate synthase / pseudouridine kinase: 106138405.
  CDP <=> CMP. ATP + CMP <=> ADP + CDP (R00512, EC 2.7.4.14). Catalysed by UMP-CMP kinase: Dak1.
  dUDP <=> dUMP. ATP + dUMP <=> ADP + dUDP (R02098, EC 2.7.4.9). Catalysed by dTMP kinase: 106142667.
  dUMP <=> dCMP. dCMP + H2O <=> dUMP + Ammonia (R01663, EC 3.5.4.12). Catalysed by dCMP deaminase: 106139414.
  D-Proline <=> 1-Pyrroline-2-carboxylate. D-Proline + Oxygen <=> 1-Pyrroline-2-carboxylate + Hydrogen peroxide (R02894, EC 1.4.3.3). Catalysed by D-amino-acid oxidase: Daao2.
  L-Serine <=> L-Cysteine. L-Serine + Hydrogen sulfide <=> L-Cysteine + H2O (R00891, EC 4.2.1.22). Catalysed by cystathionine beta-synthase: 106129669.
  L-Serine <=> 5,10-Methylenetetrahydromethanopterin. L-Serine + 5,6,7,8-Tetrahydromethanopterin <=> 5,10-Methylenetetrahydromethanopterin + Glycine + H2O (R09099, EC 2.1.2.1). Catalysed by glycine hydroxymethyltransferase: Shmt.
  Chitobiose <=> N-Acetyl-D-glucosamine. Chitobiose + H2O <=> 2 N-Acetyl-D-glucosamine (R00022, EC 3.2.1.52). Catalysed by hexosaminidase: Hexo2.
  Uroporphyrinogen I <=> Coproporphyrinogen I. Uroporphyrinogen I <=> Coproporphyrinogen I + 4 CO2 (R04972, EC 4.1.1.37). Catalysed by uroporphyrinogen decarboxylase: Urod.
  Heme <=> Cytochrome c. Cytochrome c <=> Apocytochrome c + Heme (R02480, EC 4.4.1.17). Catalysed by cytochrome c heme-lyase: Cchl (106133219).
  Heme <=> Heme O. Heme + H2O + trans,trans-Farnesyl diphosphate <=> Heme O + Diphosphate (R07411, EC 2.5.1.141). Catalysed by heme o synthase: Cox10 (106134487).
  Heme O <=> Heme A. Heme O + H2O + 2 Acceptor <=> Heme A + 2 Reduced acceptor (R07412, EC 1.17.99.9). Catalysed by heme a synthase: 106140831.
  L-Proline <=> Hydroxyproline. L-Proline + 2-Oxoglutarate + Oxygen <=> Hydroxyproline + Succinate + CO2 (R01252, EC 1.14.11.2). Catalysed by prolyl 4-hydroxylase: PH4alphaEFB (106132435).
  alpha-D-Ribose 1-phosphate <=> D-Ribose 5-phosphate (R01057, EC 5.4.2.2, 5.4.2.7). Catalysed by phosphoglucomutase: Pgm1; phosphoglucomutase / phosphopentomutase: Pgm2a.
  Thiamin diphosphate <=> Thiamin monophosphate. Thiamin diphosphate + H2O <=> Thiamin monophosphate + Orthophosphate (R00615, EC 3.6.1.15). Catalysed by nucleoside-triphosphatase: 106142490.
  1-Phosphatidyl-D-myo-inositol <=> Inositol 1-phosphate. 1-Phosphatidyl-D-myo-inositol + H2O <=> Inositol 1-phosphate + 1,2-Diacyl-sn-glycerol (R03332, EC 3.1.4.11). Catalysed by phosphatidylinositol phospholipase C, gamma-1: sl; phosphatidylinositol phospholipase C, epsilon: 106142939.
  Inositol 1-phosphate <=> myo-Inositol. Inositol 1-phosphate + H2O <=> myo-Inositol + Orthophosphate (R01185, EC 3.1.3.25). Catalysed by myo-inositol-1(or 4)-monophosphatase: 106132874.
  myo-Inositol <=> 2,4,6/3,5-Pentahydroxycyclohexanone. myo-Inositol + NAD+ <=> 2,4,6/3,5-Pentahydroxycyclohexanone + NADH + H+ (R01183, EC 1.1.1.18). Catalysed by myo-inositol 2-dehydrogenase / D-chiro-inositol 1-dehydrogenase: 106131129.
  myo-Inositol + CDP-diacylglycerol <=> 1-Phosphatidyl-D-myo-inositol. CDP-diacylglycerol + myo-Inositol <=> CMP + 1-Phosphatidyl-D-myo-inositol (R01802, EC 2.7.8.11). Catalysed by CDP-diacylglycerol--inositol 3-phosphatidyltransferase: Pis (106140442).
  1-Phosphatidyl-D-myo-inositol <=> 1-Phosphatidyl-1D-myo-inositol 3-phosphate. ATP + 1-Phosphatidyl-D-myo-inositol <=> ADP + 1-Phosphatidyl-1D-myo-inositol 3-phosphate (R03362, EC 2.7.1.137, 2.7.1.154). Catalysed by phosphatidylinositol 3-kinase: Pi3K59F (106129706); phosphatidylinositol-4-phosphate 3-kinase: Pi3K68D (106139235).
  1-Phosphatidyl-D-myo-inositol <=> 1-Phosphatidyl-1D-myo-inositol 3-phosphate. 1-Phosphatidyl-1D-myo-inositol 3-phosphate + H2O <=> 1-Phosphatidyl-D-myo-inositol + Orthophosphate (R03363, EC 3.1.3.67). Catalysed by phosphatidylinositol-3,4,5-trisphosphate 3-phosphatase and dual-specificity protein phosphatase PTEN: Pten (106138829).
  1-Phosphatidyl-D-myo-inositol <=> 1-Phosphatidyl-1D-myo-inositol 4-phosphate. 1-Phosphatidyl-1D-myo-inositol 4-phosphate + H2O <=> 1-Phosphatidyl-D-myo-inositol + Orthophosphate (R11680, EC 3.1.3.-). Catalysed by phosphatidylinositol 4-phosphatase: Sac1 (106141039); phosphatidylinositol 4-phosphatase: sp3 (106130737).
  1-Phosphatidyl-1D-myo-inositol 4-phosphate <=> 1-Phosphatidyl-D-myo-inositol 4,5-bisphosphate. 1-Phosphatidyl-D-myo-inositol 4,5-bisphosphate + H2O <=> 1-Phosphatidyl-1D-myo-inositol 4-phosphate + Orthophosphate (R04404, EC 3.1.3.36). Catalysed by inositol polyphosphate 5-phosphatase INPP5B/F: Ocrl (106136882); inositol polyphosphate 5-phosphatase INPP5E: INPP5E (106142511); synaptojanin: Synj (106129179).
  1-Phosphatidyl-1D-myo-inositol 4-phosphate <=> 1-Phosphatidyl-1D-myo-inositol 3,4-bisphosphate. ATP + 1-Phosphatidyl-1D-myo-inositol 4-phosphate <=> ADP + 1-Phosphatidyl-1D-myo-inositol 3,4-bisphosphate (R05795, EC 2.7.1.154). Catalysed by phosphatidylinositol-4-phosphate 3-kinase: Pi3K68D.
  (GlcN)1 (Ino(acyl)-P)1 (Man)3 (EtN)1 (P)1 <=> (GlcN)1 (Ino(acyl)-P)1 (Man)4 (EtN)1 (P)1. Dolichyl phosphate D-mannose + G00149 <=> Dolichyl phosphate + G00140 (R07129, EC 2.4.1.-). Catalysed by GPI mannosyltransferase 4: PIG-Z (106129790).
  (GlcN)1 (Ino(acyl)-P)1 (Man)4 (EtN)1 (P)1 <=> (GlcN)1 (Ino(acyl)-P)1 (Man)4 (EtN)2 (P)2. Phosphatidylethanolamine + G00140 <=> 1,2-Diacyl-sn-glycerol + G00141 (R05923, EC 2.7.-.-). Catalysed by GPI ethanolamine phosphate transferase 2/3 subunit F: PIG-F; GPI ethanolamine phosphate transferase 3 subunit O: PIG-O.
  (GlcN)1 (Ino(acyl)-P)1 (Man)4 (EtN)2 (P)2 <=> (GlcN)1 (Ino(acyl)-P)1 (Man)4 (EtN)3 (P)3. Phosphatidylethanolamine + G00141 <=> 1,2-Diacyl-sn-glycerol + G00151 (R05924, EC 2.7.-.-). Catalysed by GPI ethanolamine phosphate transferase 2/3 subunit F: PIG-F; ethanolamine phosphate transferase 2 subunit G: PIG-G.
  2-Polyprenyl-6-methoxyphenol <=> 2-Polyprenyl-6-methoxy-1,4-benzoquinone. 2-Polyprenyl-6-methoxyphenol + Oxygen <=> 2-Polyprenyl-6-methoxy-1,4-benzoquinone + H2O (R08773, EC 1.14.13.-). Catalysed by 4-hydroxy-3-polyprenylbenzoate 5-hydroxylase / 2-methoxy-6-polyprenylphenol 4-hydroxylase: Coq6.
  2-Polyprenyl-6-methoxy-1,4-benzoquinone <=> 2-Polyprenyl-3-methyl-6-methoxy-1,4-benzoquinone. 2-Polyprenyl-6-methoxy-1,4-benzoquinone + S-Adenosyl-L-methionine <=> 2-Polyprenyl-3-methyl-6-methoxy-1,4-benzoquinone + S-Adenosyl-L-homocysteine (R08774). Catalysed by 2-methoxy-6-polyprenyl-1,4-benzoquinol methylase: Coq5.
  2-Polyprenyl-3-methyl-6-methoxy-1,4-benzoquinone <=> 2-Polyprenyl-3-methyl-5-hydroxy-6-methoxy-1,4-benzoquinone. 2-Polyprenyl-3-methyl-6-methoxy-1,4-benzoquinone + Reduced acceptor + Oxygen <=> 2-Polyprenyl-3-methyl-5-hydroxy-6-methoxy-1,4-benzoquinone + Acceptor + H2O (R08775, EC 1.14.13.-). Catalysed by 3-demethoxyubiquinol 3-hydroxylase: Coq7.
  Sucrose <=> D-Glucose + D-Fructose. Sucrose + H2O <=> D-Fructose + D-Glucose (R00801, EC 3.2.1.20). Catalysed by alpha-glucosidase: 132902134.
  alpha,alpha-Trehalose <=> D-Glucose. alpha,alpha-Trehalose + H2O <=> 2 D-Glucose (R00010, EC 3.2.1.28). Catalysed by alpha,alpha-trehalase: Treh-2 (106142775).
  UDP-glucose <=> alpha,alpha'-Trehalose 6-phosphate. UDP-glucose + alpha-D-Glucose 6-phosphate <=> UDP + alpha,alpha'-Trehalose 6-phosphate (R02737, EC 2.4.1.15). Catalysed by trehalose 6-phosphate synthase/phosphatase: Tps1 (106132381).
  alpha,alpha'-Trehalose 6-phosphate <=> alpha,alpha-Trehalose. alpha,alpha'-Trehalose 6-phosphate + H2O <=> alpha,alpha-Trehalose + Orthophosphate (R02778, EC 3.1.3.12). Catalysed by trehalose 6-phosphate synthase/phosphatase: Tps1.
  UDP-glucuronate <=> D-Glucuronate. UDP-glucuronate + H2O <=> UDP + D-Glucuronate (R08615, EC 2.4.1.17). Catalysed by glucuronosyltransferase: 106131701, 106131944, 106131997, 106132014, 106141678, 132903412.
  D-Glucuronolactone <=> D-Glucarate. D-Glucuronolactone + NAD+ + 2 H2O <=> D-Glucarate + NADH + H+ (R02957, EC 1.2.1.3). Catalysed by aldehyde dehydrogenase family 7 member A1: Aldh7A1.
  (GlcNAc)3 (Man)3 (Asn)1 <=> (GlcNAc)3 (LFuc)1 (Man)3 (Asn)1. GDP-L-fucose + G00014 <=> GDP + G10770 (R09319, EC 2.4.1.68). Catalysed by glycoprotein 6-alpha-L-fucosyltransferase: FucT6.
  (Gal)1 (GlcNAc)2 (LFuc)1 (Man)3 (Asn)1 <=> (Gal)1 (GlcNAc)2 (LFuc)2 (Man)3 (Asn)1. GDP-L-fucose + G13058 <=> GDP + G13059 (R09324, EC 2.4.1.-). Catalysed by alpha-1,3-fucosyltransferase: 106141075.
  (GlcNAc)3 (LFuc)1 (Man)3 (Asn)1 <=> (GlcNAc)3 (LFuc)2 (Man)3. GDP-L-fucose + G10770 <=> GDP + G05477 (R11318, EC 2.4.1.214). Catalysed by glycoprotein 3-alpha-L-fucosyltransferase: FucTA (106131629).
  (GlcNAc)3 (LFuc)2 (Man)3 <=> (GlcNAc)2 (LFuc)2 (Man)3 (Asn)1. G05477 + H2O <=> G10920 + N-Acetyl-D-glucosamine (R11317, EC 3.2.1.52). Catalysed by beta-hexosaminidase Fdl: FDL (106137261).
  (GlcNAc)4 (Man)3 (Xyl)1 (Asn)1 <=> (GlcNAc)4 (LFuc)1 (Man)3 (Xyl)1 (Asn)1. GDP-L-fucose + G00179 <=> GDP + G13056 (R09318, EC 2.4.1.214). Catalysed by glycoprotein 3-alpha-L-fucosyltransferase: FucTA.
  Indole-3-acetaldehyde <=> Indole-3-acetate. Indole-3-acetaldehyde + NAD+ + H2O <=> Indole-3-acetate + NADH + H+ (R02678, EC 1.2.1.3). Catalysed by aldehyde dehydrogenase family 7 member A1: Aldh7A1.
  L-Formylkynurenine <=> Formylanthranilate. L-Formylkynurenine + H2O <=> Formylanthranilate + L-Alanine (R03936, EC 3.7.1.3). Catalysed by kynureninase: Kynu.
  Formylanthranilate <=> Anthranilate. Formylanthranilate + H2O <=> Formate + Anthranilate (R00988, EC 3.5.1.9). Catalysed by arylformamidase: 106129454.
  Anthranilate <=> L-Kynurenine. L-Kynurenine + H2O <=> Anthranilate + L-Alanine (R00987, EC 3.7.1.3). Catalysed by kynureninase: Kynu.
  Nicotinate D-ribonucleotide <=> Nicotinate. Nicotinate D-ribonucleotide + Diphosphate + ADP + Orthophosphate <=> Nicotinate + 5-Phospho-alpha-D-ribose 1-diphosphate + ATP + H2O + H+ (R01724, EC 6.3.4.21). Catalysed by nicotinate phosphoribosyltransferase: Naprt (106137820).
  Nicotinate D-ribonucleoside <=> Nicotinate. Nicotinate D-ribonucleoside + Orthophosphate <=> Nicotinate + alpha-D-Ribose 1-phosphate + H+ (R02295, EC 2.4.2.1). Catalysed by purine-nucleoside phosphorylase: 106135106.
  Nicotinate D-ribonucleotide <=> Nicotinate D-ribonucleoside. Nicotinate D-ribonucleotide + ADP <=> Nicotinate D-ribonucleoside + ATP (R03347, EC 2.7.1.173). Catalysed by nicotinamide/nicotinate riboside kinase: 106140910.
  NAD+ <=> Nicotinamide. NAD+ + H2O <=> Nicotinamide + ADP-ribose (R00102, EC 3.2.2.6). Catalysed by NAD(+) hydrolase SARM1: Sarm (106139082).
  NAD+ <=> Nicotinamide. NAD+ + Histone N6-acetyl-L-lysine + H2O <=> Nicotinamide + Histone-L-lysine + O-Acetyl-ADP-ribose + H+ (R10633, EC 2.3.1.286). Catalysed by NAD-dependent protein deacetylase sirtuin 2: Sirt2 (106130213); NAD-dependent protein deacetylase/lipoamidase sirtuin 4: Sirt4 (106134187); NAD-dependent protein deacetylase sirtuin 5: 106134773; NAD-dependent protein deacetylase sirtuin 6: Sirt6 (106129074); NAD-dependent protein deacetylase sirtuin 7: Sirt7 (106133136).
  NAD+ <=> Nicotinamide. NAD+ + Protein N6-acetyl-L-lysine + H2O <=> Nicotinamide + Protein lysine + O-Acetyl-ADP-ribose + H+ (R10634, EC 2.3.1.286). Catalysed by NAD-dependent protein deacetylase sirtuin 2: Sirt2; NAD-dependent protein deacetylase/lipoamidase sirtuin 4: Sirt4; NAD-dependent protein deacetylase sirtuin 5: 106134773; NAD-dependent protein deacetylase sirtuin 6: Sirt6; NAD-dependent protein deacetylase sirtuin 7: Sirt7.
  NAD+ <=> NADP+. NADPH + NAD+ + H+ <=> NADP+ + NADH + H+ (R13176, EC 7.1.1.1). Catalysed by proton-translocating NAD(P)+ transhydrogenase: 106136987.
  dGDP <=> dGMP. ATP + dGMP <=> ADP + dGDP (R02090, EC 2.7.4.8). Catalysed by guanylate kinase: 106135515.
  dCDP <=> dCMP. ATP + dCMP <=> ADP + dCDP (R01665, EC 2.7.4.14). Catalysed by UMP-CMP kinase: Dak1.
  Links Enzyme N6-(lipoyl)lysine + 4-Methyl-2-oxopentanoate and [Dihydrolipoyllysine-residue (2-methylpropanoyl)transferase] S-(3-methylbutanoyl)dihydrolipoyllysine. 4-Methyl-2-oxopentanoate + Enzyme N6-(lipoyl)lysine <=> [Dihydrolipoyllysine-residue (2-methylpropanoyl)transferase] S-(3-methylbutanoyl)dihydrolipoyllysine + CO2 (R01702, EC 1.2.4.4). Catalysed by 2-oxoisovalerate dehydrogenase E1 component subunit alpha: BckdhA; 2-oxoisovalerate dehydrogenase E1 component subunit beta: BckdhB.
  4-Aminobutanoate <=> Homocarnosine. Homocarnosine + H2O <=> 4-Aminobutanoate + L-Histidine (R01992, EC 3.4.13.18). Catalysed by cytosolic nonspecific dipeptidase: Cndp2.
  D-Arginine <=> 5-Guanidino-2-oxopentanoate. D-Arginine + H2O + Oxygen <=> 5-Guanidino-2-oxopentanoate + Ammonia + Hydrogen peroxide (R02923, EC 1.4.3.3). Catalysed by D-amino-acid oxidase: Daao2.
  Pyridoxal phosphate <=> Pyridoxamine phosphate. Pyridoxamine phosphate + H2O + Oxygen <=> Pyridoxal phosphate + Ammonia + Hydrogen peroxide (R00277, EC 1.4.3.5). Catalysed by pyridoxamine 5'-phosphate oxidase: Pnpo.
  Pyridoxamine phosphate <=> Pyridoxamine. ATP + Pyridoxamine <=> ADP + Pyridoxamine phosphate (R02493, EC 2.7.1.35). Catalysed by pyridoxine kinase: Pdxk.

This pathway is Metabolic pathways - Amyelois transitella (navel orangeworm).
KEGG pathway atra01100
